# Sulfur cycle - Mycobacterium tuberculosis Erdman = ATCC 35801
KEGG pathway mtn01320
Organism: Mycobacterium tuberculosis Erdman = ATCC 35801 (Prokaryotes > Bacteria > Actinomycetota > Mycobacterium)
Projected from a reference pathway through KEGG orthologs, so not all of it need apply to this organism.
Class: Pathway map

Assimilatory sulfate reduction, sulfate => H2S (module M00176, complete in this genome)
Step 1: Sulfate => Adenylyl sulfate. ATP + Sulfate <=> Diphosphate + Adenylyl sulfate (R00529, EC 2.7.7.4). Catalysed by bifunctional enzyme CysN/CysC: cysN (ERDMAN_1436); sulfate adenylyltransferase subunit 2: cysD (ERDMAN_1435).
Step 2: Adenylyl sulfate => 3'-Phosphoadenylyl sulfate. ATP + Adenylyl sulfate <=> ADP + 3'-Phosphoadenylyl sulfate (R00509, EC 2.7.1.25). Catalysed by bifunctional enzyme CysN/CysC: cysN.
Step 3: 3'-Phosphoadenylyl sulfate => Sulfite. Thioredoxin + 3'-Phosphoadenylyl sulfate <=> Thioredoxin disulfide + Sulfite + Adenosine 3',5'-bisphosphate (R02021, EC 1.8.4.8). Catalysed by phosphoadenosine phosphosulfate reductase: cysH (ERDMAN_2628).
Step 4: Sulfite => Hydrogen sulfide. Hydrogen sulfide + 6 Oxidized ferredoxin + 3 H2O <=> Sulfite + 6 Reduced ferredoxin + 6 H+ (R00859, EC 1.8.7.1). Catalysed by sulfite reductase (ferredoxin): nirA (ERDMAN_2627).

Further reactions
Hydrogen sulfide => L-Cysteine. O-Acetyl-L-serine + Hydrogen sulfide <=> L-Cysteine + Acetate (R00897, EC 2.5.1.47). Catalysed by cysteine synthase: cysK1 (ERDMAN_2560), ERDMAN_4034.

Modules complete in this genome
Cysteine biosynthesis, serine => cysteine (M00021)
Assimilatory sulfate reduction, sulfate => H2S (M00176)
